Path2Models BMID000000140380: Aflatoxin biosynthesis
Organism: Prochlorococcus marinus (strain MIT 9211)
1 reaction and 4 genes.
The model assigns no subsystems; reactions are grouped by the KEGG pathway of their KEGG reaction, so a group may be only a fragment of its pathway. Arrows are two-way because the pipeline did not curate directions.

1. Acetyl-CoA:carbon-dioxide ligase (ADP-forming), EC 6.4.1.2
   H(+) + malonyl-CoA(5-) + ADP + phosphate <=> acetyl-CoA(4-) + ATP + bicarbonate  (intracellular)
   Genes: P9211_00271 or P9211_00681 or P9211_05371 or P9211_09771